Cardiolipin Biosynthesis CL(i-15:0/i-20:0/i-20:0/24:0) (SMP0528813)

Organism: Mus musculus
Category: Metabolite Pathway / Metabolic

Description
Cardiolipin (CL) is an important component of the inner mitochondrial membrane where it constitutes about 20% of the total lipid composition. It is essential for the optimal function of numerous enzymes that are involved in mitochondrial energy metabolism (Wikipedia). Cardiolipin biosynthesis occurs mainly in the mitochondria, but there also exists an alternative synthesis route for CDP-diacylglycerol that takes place in the endoplasmic reticulum. This second route may supplement this pathway. All membrane-localized enzymes are coloured dark green in the image. First, dihydroxyacetone phosphate (or glycerone phosphate) from glycolysis is used by the cytosolic enzyme glycerol-3-phosphate dehydrogenase [NAD(+)] to synthesize sn-glycerol 3-phosphate. Second, the mitochondrial outer membrane enzyme glycerol-3-phosphate acyltransferase esterifies an acyl-group to the sn-1 position of sn-glycerol 3-phosphate to form 1-acyl-sn-glycerol 3-phosphate (lysophosphatidic acid or LPA). Third, the enzyme 1-acyl-sn-glycerol-3-phosphate acyltransferase converts LPA into phosphatidic acid (PA or 1,2-diacyl-sn-glycerol 3-phosphate) by esterifying an acyl-group to the sn-2 position of the glycerol backbone. PA is then transferred to the inner mitochondrial membrane to continue cardiolipin synthesis. Fourth, magnesium-dependent phosphatidate cytidylyltransferase catalyzes the conversion of PA into CDP-diacylglycerol. Fifth, CDP-diacylglycerol--glycerol-3-phosphate 3-phosphatidyltransferase synthesizes phosphatidylglycerophosphate (PGP). Sixth, phosphatidylglycerophosphatase and protein-tyrosine phosphatase dephosphorylates PGP to form phosphatidylglycerol (PG). Last, cardiolipin synthase catalyzes the synthesis of cardiolipin by transferring a phosphatidyl group from a second CDP-diacylglycerol to PG. It requires a divalent metal cation cofactor.

Reactions among these elements
1. Dihydroxyacetone phosphate + NADH => Glycerol 3-phosphate + NAD; catalyst: Glycerol-3-phosphate dehydrogenase [NAD(+)], cytoplasmic (Gpd1)
2. Isopentadecanoyl-CoA + Glycerol 3-phosphate => Coenzyme A + LysoPA(i-15:0/0:0); catalyst: Glycerol-3-phosphate acyltransferase

Proteins
Glycerol-3-phosphate dehydrogenase [NAD(+)], cytoplasmic (Gpd1, P13707); Glycerol-3-phosphate dehydrogenase [NAD(+)], cytoplasmic (Gpd1, Q5DTS5); 1-Acyl-sn-glycerol-3-phosphate acyltransferase epsilon (Agpat5, Q9D1E8); 1-acyl-sn-glycerol-3-phosphate acyltransferase epsilon (Agpat5, Q8CGN6); Phosphatidate cytidylyltransferase 2 (Cds2, Q99L43); Phosphatidate cytidylyltransferase 2 (Cds2, Q6NSU1); CDP-diacylglycerol--glycerol-3-phosphate 3-phosphatidyltransferase, mitochondrial (Pgs1, Q8BHF7); CDP-diacylglycerol--glycerol-3-phosphate 3-phosphatidyltransferase, mitochondrial (Pgs1, Q8R4R7); Phosphatidylglycerophosphatase and protein-tyrosine phosphatase 1 (Ptpmt1, Q66GT5); Phosphatidylglycerophosphatase and protein-tyrosine phosphatase 1 (Ptpmt1, Q9D622); Glycerol-3-phosphate acyltransferase; Cardiolipin synthase

Genes in the diagram
Gpam, Crls1

Metabolites
CDP-DG(i-15:0/i-20:0); Coenzyme A; Cytidine monophosphate; Cytidine triphosphate; Dihydroxyacetone phosphate; Glycerol 3-phosphate; Hydrogen Ion; Isoeicosanoyl-CoA; Isopentadecanoyl-CoA; LysoPA(i-15:0/0:0); NAD; NADH; PG(16:0/16:0); Phosphate; Pyrophosphate; Water

References
PMID 3027100, PMID 3755721, PMID 3015943, PMID 1721057, PMID 16682971, PMID 16141072